One subsystem of Salmonella_consensus_build_1 - 99287 (wbryant/incognito), a genome-scale metabolic model of Salmonella enterica subsp. enterica serovar Typhimurium str. LT2: 11 reactions and 26 genes.

1. fumarate reductase
   Fumarate + Menaquinol-8 -> Menaquinone-8 + Succinate  (cytosol)
   Genes: frdD and frdC and frdB and frdA

2. succinyl CoA synthetase ADP forming, EC 6.2.1.5
   ATP + Coenzyme-A + Succinate <-> ADP + Phosphate + Succinyl-CoA  (cytosol)
   Genes: sucC and sucD

3. fumarate reductase, EC 1.3.99.1
   Fumarate + 2-Demethylmenaquinol-8 -> Succinate + 2-Demethylmenaquinone-8  (cytosol)
   Genes: frdD and frdC and frdB and frdA

4. fumarase, EC 4.2.1.2
   H2O + Fumarate <-> L-Malate  (cytosol)
   Genes: fumA or fumB or fumC or (STM0761 and STM0762)

5. malate dehydrogenase, EC 1.1.1.299, 1.1.1.37
   Nicotinamide-adenine-dinucleotide + L-Malate <-> H + Nicotinamide-adenine-dinucleotide--reduced + Oxaloacetate  (cytosol)
   Genes: mdh

6. citrate synthase, EC 2.3.3.1, 2.3.3.16, 2.3.3.3
   H2O + Acetyl-CoA + Oxaloacetate -> H + Coenzyme-A + Citrate  (cytosol)
   Genes: gltA

7. aconitase half reaction A Citrate hydro lyase, EC 4.2.1.3
   Citrate <-> H2O + cis-Aconitate  (cytosol)
   Genes: acnB or acnA

8. aconitase half reaction B Isocitrate hydro lyase, EC 4.2.1.3
   H2O + cis-Aconitate <-> Isocitrate  (cytosol)
   Genes: acnB or acnA

9. isocitrate dehydrogenase NADP, EC 1.1.1.42
   Nicotinamide-adenine-dinucleotide-phosphate + Isocitrate <-> Nicotinamide-adenine-dinucleotide-phosphate--reduced + CO2 + 2-Oxoglutarate  (cytosol)
   Genes: icdA

10. 2 Oxogluterate dehydrogenase, EC 1.2.1.52, 1.2.4.2, 1.8.1.4
   Nicotinamide-adenine-dinucleotide + 2-Oxoglutarate + Coenzyme-A -> Nicotinamide-adenine-dinucleotide--reduced + CO2 + Succinyl-CoA  (cytosol)
   Genes: lpdA and sucA and sucB

11. Citrate lyase, EC 4.1.3.6
   Citrate -> Acetate + Oxaloacetate  (cytosol)
   Genes: ((citF and citE and citD) or (citD2 and citE2 and citF2)) and citX

Genes: acnB, acnA, lpdA, sucA, sucB, citF, citE, citD, citD2, citE2, citF2, citX, gltA, frdD, frdC, frdB, frdA, fumA, fumB, fumC, STM0761, STM0762, icdA, mdh, sucC, sucD

Subsystem: Citric Acid Cycle